blankName (saracardoso/Metabolic_Models): Transport reactions (part 15 of 22)
Organism: Homo sapiens
4034 reactions and 586 genes.

- choloyl-CoA [cytosol] -> choloyl-CoA [peroxisome]. MAR01656, no gene assigned. PMID 10884298, 6469982. MetaNetX MNXR105412. Closed in the default model.
- choloyl-CoA [cytosol] + H+ [inner mitochondria] -> choloyl-CoA [mitochondria] + H+ [mitochondria]. MAR07758, encoded by DBI.
- 25(R)DHCA-CoA [endoplasmic reticulum] + ATP [endoplasmic reticulum] + H2O [endoplasmic reticulum] -> 25(R)DHCA-CoA [peroxisome] + ADP [endoplasmic reticulum] + H+ [endoplasmic reticulum] + Pi [endoplasmic reticulum]. Postulated Transport Reaction, no gene assigned. PMID 12543708, 17034878. MetaNetX MNXR105423. Closed in the default model.
- ATP [peroxisome] + H2O [peroxisome] + taurocholate [peroxisome] -> ADP [peroxisome] + H+ [peroxisome] + Pi [peroxisome] + taurocholate [extracellular]. Vesicular Transport, no gene assigned. PMID 12663868, 14716480, 15209530, 15297262, 1599411, 17416343, 9068608. Rhea 50053, 50052; MetaNetX MNXR104744.
- ATP [peroxisome] + H2O [peroxisome] + taurochenodeoxycholate [peroxisome] -> ADP [peroxisome] + H+ [peroxisome] + Pi [peroxisome] + taurochenodeoxycholate [extracellular]. Vesicular Transport, no gene assigned. PMID 15297262, 17416343. Rhea 50065, 50064; MetaNetX MNXR105431. Closed in the default model.
- gamma-linolenate [lysosome] -> gamma-linolenate [endoplasmic reticulum]. Vesicular Transport (EC 3.1.1.13), no gene assigned. PMID 11023036, 12739169, 12856180, 12883891, 1554704, 18021224, 4553030, 793184, 8725559, 8781017. MetaNetX MNXR101114.
- oleate [lysosome] -> oleate [endoplasmic reticulum]. Vesicular Transport (EC 3.1.1.13), no gene assigned. PMID 11023036, 12739169, 12856180, 12883891, 1554704, 18021224, 4553030, 793184, 8725559, 8781017. MetaNetX MNXR99110. Closed in the default model.
- palmitolate [lysosome] -> palmitolate [endoplasmic reticulum]. Vesicular Transport (EC 3.1.1.13), no gene assigned. PMID 11023036, 12739169, 12856180, 12883891, 1554704, 18021224, 4553030, 793184, 8725559, 8781017. MetaNetX MNXR99102.
- linolenate [lysosome] -> linolenate [endoplasmic reticulum]. Vesicular Transport, no gene assigned. PMID 11023036, 12739169, 12856180, 12883891, 1554704, 18021224, 4553030, 793184, 8725559, 8781017. MetaNetX MNXR101110.
- dihomo-gamma-linolenate [lysosome] -> dihomo-gamma-linolenate [endoplasmic reticulum]. Vesicular Transport, no gene assigned. PMID 11023036, 12739169, 12856180, 12883891, 1554704, 18021224, 4553030, 793184, 8725559, 8781017. MetaNetX MNXR97504.
- formaldehyde [extracellular] <-> formaldehyde [cytosol]. Free Diffusion (EC 4.2.1.1), no gene assigned. PMID 10938543, 11493685, 12713833, 12747791, 14640555, 17259996, 17504134, 17826101, 7011879, 7672338. MetaNetX MNXR99238.
- formaldehyde [cytosol] -> formaldehyde [mitochondria]. MAR08532, no gene assigned. MetaNetX MNXR99281. Closed in the default model.
- formaldehyde [cytosol] -> formaldehyde [peroxisome]. MAR03867, no gene assigned. Closed in the default model.
- formaldehyde [cytosol] -> formaldehyde [lysosome]. MAR08531, no gene assigned. MetaNetX MNXR99270. Closed in the default model.
- Pi [cytosol] -> Pi [extracellular]. Facilitated Diffusion (EC 4.2.1.1), no gene assigned. PMID 10938543, 11493685, 12713833, 12747791, 14640555, 17259996, 17504134, 17826101, 7011879, 7672338. Rhea 32824, 32823; MetaNetX MNXR102871. Closed in the default model.
- palmitoleoyl-CoA [cytosol] <-> palmitoleoyl-CoA [mitochondria]. Postulated Transport Reaction (EC 2.3.1.86), no gene assigned. MetaNetX MNXR105477.
- gamma-linolenoyl-CoA [cytosol] <-> gamma-linolenoyl-CoA [endoplasmic reticulum]. Utilized Transport, no gene assigned. PMID 10049700, 10574970, 11389679, 11557028, 11564694, 12824232, 12930836, 14574404, 16288981, 911815. MetaNetX MNXR101111.
- dihomo-gamma-linolenoyl-CoA [cytosol] <-> dihomo-gamma-linolenoyl-CoA [endoplasmic reticulum]. Utilized Transport, no gene assigned. PMID 10049700, 10574970, 11389679, 11557028, 11564694, 12824232, 12930836, 14574404, 16288981, 911815. MetaNetX MNXR106330.
- 1.5 Na+ [extracellular] + Pi [extracellular] <-> 1.5 Na+ [cytosol] + Pi [cytosol]. Phosphate Transport In/Out via Na+ Symporter, encoded by SLC20A1 or SLC20A2. PMID 12759754. MetaNetX MNXR102875.
- O-acetylcarnitine [peroxisome] -> O-acetylcarnitine [cytosol]. Transport of Acetylcarnitine from Peroxisomes to Cytosol, encoded by SLC25A20. PMID 11257506. MetaNetX MNXR95412. Closed in the default model.
- O-acetylcarnitine [cytosol] -> O-acetylcarnitine [mitochondria]. O-Acetylcarnintine Transport into Mitochondria via Diffusion (EC 3.1.3.2), encoded by SLC25A20. PMID 14598172, 977593. MetaNetX MNXR95412. Closed in the default model.
- Na+ [cytosol] + O-acetylcarnitine [cytosol] <-> Na+ [extracellular] + O-acetylcarnitine [extracellular]. Transport of O-Acetylcarnitine, encoded by SLC22A5.
- O-acetylcarnitine [extracellular] -> O-acetylcarnitine [cytosol]. Transport of Acetyl Carnitine, no gene assigned. Closed in the default model.
- 4,8-dimethylnonanoylcarnitine [peroxisome] -> 4,8-dimethylnonanoylcarnitine [cytosol]. Transport of Dimethylnonanoylcarnitine from Peroxisomes to Cytosol, encoded by SLC25A20. MetaNetX MNXR96433. Closed in the default model.
- (4Z,7Z,10Z,13Z,16Z)-docosapentaenoyl-CoA [cytosol] + ATP [cytosol] + H2O [cytosol] -> (4Z,7Z,10Z,13Z,16Z)-docosapentaenoyl-CoA [peroxisome] + ADP [cytosol] + H+ [cytosol] + Pi [cytosol]. Transport of Docosapentenoylcoa into Peroxisomes., encoded by ABCD1 and ABCD2. PMID 18854420. MetaNetX MNXR97195. Closed in the default model.
- ATP [cytosol] + H2O [cytosol] + 13-Docosenoyl Coenzyme A [cytosol] -> ADP [cytosol] + H+ [cytosol] + Pi [cytosol] + 13-Docosenoyl Coenzyme A [peroxisome]. Transport of 13-Docosenoylcoa into Peroxisomes, encoded by ABCD1 and ABCD2. PMID 18854420. Closed in the default model.
- ATP [cytosol] + docosanoyl-CoA [cytosol] + H2O [cytosol] -> ADP [cytosol] + docosanoyl-CoA [peroxisome] + H+ [cytosol] + Pi [cytosol]. Transport of Behenoylcoa into Peroxisomes, encoded by ABCD1 and ABCD2. PMID 18854420. MetaNetX MNXR97683. Closed in the default model.
- (15Z)-tetracosenoyl-CoA [cytosol] + ATP [cytosol] + H2O [cytosol] -> (15Z)-tetracosenoyl-CoA [peroxisome] + ADP [cytosol] + H+ [cytosol] + Pi [cytosol]. Transport of Nervonylcoa into Peroxisomes, encoded by ABCD1 and ABCD2. PMID 18854420. MetaNetX MNXR102021. Closed in the default model.
- ATP [cytosol] + H2O [cytosol] + phytanoyl-CoA [cytosol] -> ADP [cytosol] + H+ [cytosol] + phytanoyl-CoA [peroxisome] + Pi [cytosol]. Transport of Phytanoylcoa from Cytosol to Peroxisomes., encoded by ABCD3. PMID 11356164. MetaNetX MNXR104292.
- (6Z,9Z,12Z,15Z)-octadecatetraenoyl-CoA [cytosol] + ATP [cytosol] + H2O [cytosol] -> ADP [cytosol] + H+ [cytosol] + Pi [cytosol] + (6Z,9Z,12Z,15Z)-octadecatetraenoyl-CoA [peroxisome]. Transport of Stearidonylcoa into Peroxisomes., encoded by ABCD1. MetaNetX MNXR104601.
- H+ [extracellular] + D-alanyl-D-alanine [extracellular] -> H+ [cytosol] + D-alanyl-D-alanine [cytosol]. Transport of Alanylalanine by the Apical Pept1 Amino Acid Transporters, encoded by SLC15A1. PMID 7858848, 14965252, 14977407, 10330047. MetaNetX MNXR95676.
- H+ [extracellular] + carnosine [extracellular] -> carnosine [cytosol] + H+ [cytosol]. Transport of L-Carnosine by the Apical Pept1 Amino Acid Transporters, encoded by SLC15A1. PMID 7858848, 14965252, 14977407, 10330047. Rhea 64405, 64404; MetaNetX MNXR96451. Closed in the default model.
- carnosine [extracellular] <-> carnosine [cytosol]. Transport of Carnosine, no gene assigned.
- Glycyl-Glycine [extracellular] -> Glycyl-Glycine [cytosol]. Transport of Glycyl-Glycine by the Apical Pept1 Amino Acid Transporters, encoded by SLC15A1. PMID 7858848, 14965252, 14977407, 10330047. MetaNetX MNXR100346.
- H+ [extracellular] + Glycyl-Phenylalanine [extracellular] -> H+ [cytosol] + Glycyl-Phenylalanine [cytosol]. Transport of Glycylphenylalanine by the Apical Pept1 Amino Acid Transporters, encoded by SLC15A1. PMID 7858848, 14965252, 14977407, 10330047. MetaNetX MNXR100358. Closed in the default model.
- H+ [extracellular] + Glycylsarcosine [extracellular] -> H+ [cytosol] + Glycylsarcosine [cytosol]. Transport of Glycylsarcosine by the Apical Pept1 Amino Acid Transporters, encoded by SLC15A1. PMID 7858848, 14965252, 14977407, 10330047. MetaNetX MNXR100362.
- H+ [lysosome] + histidine [lysosome] -> H+ [cytosol] + histidine [cytosol]. Transport of L-Histidine by Hpt3 Or Hpt4 Peptide Transporters, encoded by SLC15A3 or SLC15A4. PMID 16289537, 12905028, 17681807. MetaNetX MNXR100645.
- H+ [extracellular] + Leucyl-Glycine [extracellular] -> H+ [cytosol] + Leucyl-Glycine [cytosol]. Transport of Leucylglycine by the Apical Pept1 Amino Acid Transporters, encoded by SLC15A1. PMID 7858848, 14965252, 14977407, 10330047. MetaNetX MNXR101043. Closed in the default model.
- H2O + Leucyl-Glycine -> glycine + leucine in the cytosol. Hydrolysis of Leucylglycine, no gene assigned. MetaNetX MNXR101042. Closed in the default model.
- alpha-tocopherol [cytosol] + ATP [cytosol] + H2O [cytosol] -> ADP [cytosol] + alpha-tocopherol [extracellular] + H+ [cytosol] + Pi [cytosol]. Efflux of Alpha-Tocopherol into the Lyphatics in Chylomicrons, encoded by ABCA1. PMID 15213020, 17320165. MetaNetX MNXR105204. Closed in the default model.
- D-3-amino-isobutanoate [cytosol] <-> D-3-amino-isobutanoate [mitochondria]. Transport of 3Aib_D into Mitochondria, no gene assigned. MetaNetX MNXR94852.
- SAH [mitochondria] <-> SAH [cytosol]. Diffusion of S-Adenosyl-L-Homocysteine, no gene assigned. PMID 8283303. MetaNetX MNXR95626.
- ubiquinone [extracellular] <-> ubiquinone [cytosol]. Transport of Q10, no gene assigned. MetaNetX MNXR97066.
- dATP [cytosol] -> dATP [mitochondria]. Transport of dATP into Mitochondria, no gene assigned. PMID 16816105, 17403938. MetaNetX MNXR97176. Closed in the default model.
- dCTP [cytosol] -> dCTP [mitochondria]. Transport of dCTP into Mitochondria, no gene assigned. PMID 16816105, 17403938. MetaNetX MNXR97204. Closed in the default model.
- dGTP [cytosol] -> dGTP [mitochondria]. Transport of dGTP into Mitochondria, no gene assigned. PMID 16816105, 17403938. MetaNetX MNXR97327. Closed in the default model.
- DHAP [mitochondria] -> DHAP [cytosol]. Transport of Dihydroxyacetone Phosphate into Cytosol, no gene assigned. MetaNetX MNXR97366. Closed in the default model.
- DHAP [cytosol] -> DHAP [peroxisome]. MAR04393, no gene assigned. PMID 17045662. MetaNetX MNXR97366. Closed in the default model.
- dTTP [cytosol] -> dTTP [mitochondria]. Transport of dTTP into Mitochondria, no gene assigned. PMID 16816105, 17403938. MetaNetX MNXR97660. Closed in the default model.
- H2O + FMN -> Pi + riboflavin in the extracellular. Acid Phosphatase (FMN), Extracellular, encoded by ACP1 or ALPI. Rhea 35588, 35587; MetaNetX MNXR95393. Closed in the default model.
- riboflavin [cytosol] <-> riboflavin [extracellular]. MAR06505, no gene assigned. Rhea 35018, 35015; MetaNetX MNXR104033.
- ATP [cytosol] + H2O [cytosol] + riboflavin [extracellular] -> ADP [cytosol] + H+ [cytosol] + Pi [cytosol] + riboflavin [cytosol]. MAR08730, encoded by SLC52A3. Rhea 61353, 61352; MetaNetX MNXR104031. Closed in the default model.
- ATP [cytosol] + H2O [cytosol] + riboflavin [cytosol] -> ADP [cytosol] + H+ [cytosol] + Pi [cytosol] + riboflavin [extracellular]. Secretion of Riboflavin, encoded by SLC52A1 or SLC52A2. PMID 21854757, 20463145. Rhea 61353, 61352; MetaNetX MNXR104032. Closed in the default model.
- H+ [cytosol] + K+ [extracellular] -> H+ [extracellular] + K+ [cytosol]. K Transport, no gene assigned. MetaNetX MNXR100939. Closed in the default model.
- NAD+ [cytosol] -> NAD+ [mitochondria]. Transport of NAD into Mitochondria, no gene assigned. MetaNetX MNXR101900. Closed in the default model.
- H2O + pantetheine -> pantothenate + cysteamine in the extracellular. (R)-Pantetheine Amidohydrolase, no gene assigned. MetaNetX MNXR103049. Closed in the default model.
- O2 + cysteamine -> H+ + hypotaurine in the extracellular. Cysteamine:Oxygen Oxidoreductase, Extracellular, no gene assigned. Rhea 14410, 14409; MetaNetX MNXR96988. Closed in the default model.
- Na+ [extracellular] + pantothenate [extracellular] -> Na+ [cytosol] + pantothenate [cytosol]. MAR04721, encoded by SLC5A6. PMID 10334869, 12603856, 17024033, 9516450. MetaNetX MNXR103054. Closed in the default model.
- pantothenate [cytosol] -> pantothenate [extracellular]. Release of Pantothenate, no gene assigned. PMID 21749321. MetaNetX MNXR103051.
- ATP [cytosol] + H2O [cytosol] + 2 Na+ [extracellular] + pantothenate [extracellular] -> ADP [cytosol] + H+ [cytosol] + 2 Na+ [cytosol] + pantothenate [cytosol] + Pi [cytosol]. MAR08930, encoded by SLC5A6. MetaNetX MNXR103055. Closed in the default model.
- pantothenate [extracellular] <-> pantothenate [cytosol]. Transport of (R)-Pantothenate, no gene assigned. MetaNetX MNXR103051.
- 2 Na+ [extracellular] + pantothenate [extracellular] -> 2 Na+ [cytosol] + pantothenate [cytosol]. MAR09607, encoded by SLC5A6. Closed in the default model.
- ATP [cytosol] + H2O [cytosol] + Na+ [extracellular] + pantothenate [extracellular] -> ADP [cytosol] + H+ [cytosol] + Na+ [cytosol] + pantothenate [cytosol] + Pi [cytosol]. Pantothenate Sodium Symporter Ii, encoded by SLC5A6. PMID 10329687, 10334869, 12646417, 15561972, 9516450. MetaNetX MNXR103055. Closed in the default model.
- PPi [cytosol] -> PPi [mitochondria]. Diphopshate Transporter, Mitochondrial, no gene assigned. MetaNetX MNXR103112. Closed in the default model.
- ATP + H+ + phosphopantetheine -> PPi + dephospho-CoA in the extracellular. Phosphopantetheine Adenylyltransferase, Extracellular, no gene assigned. MetaNetX MNXR95892. Closed in the default model.
- ubiquinol [cytosol] <-> ubiquinol [extracellular]. Transport of Ubiquinol into Lymph, no gene assigned. PMID 17482886. MetaNetX MNXR103390.
- S-Sulfo-L-Cysteine [cytosol] -> S-Sulfo-L-Cysteine [extracellular]. Secretion of Sulfocysteine into Extracellular Space, no gene assigned. PMID 2621485. MetaNetX MNXR104356. Closed in the default model.
- ubiquinol [mitochondria] <-> ubiquinol [cytosol]. Transport of Ubiquinol into Cytosol, no gene assigned. MetaNetX MNXR103390.
- ubiquinone [cytosol] <-> ubiquinone [mitochondria]. Transport of Ubiquinone into Mitochondria, no gene assigned. MetaNetX MNXR97066.
- 4-hydroxyphenylpyruvate [extracellular] <-> 4-hydroxyphenylpyruvate [cytosol]. Transport of 3- (4-Hydroxyphenyl)Pyruvate, no gene assigned. MetaNetX MNXR94846.
- 4-hydroxyphenylpyruvate [cytosol] + H+ [cytosol] -> 4-hydroxyphenylpyruvate [mitochondria] + H+ [mitochondria]. MAR06781, no gene assigned. MetaNetX MNXR94845. Closed in the default model.
- 3-methyl-2-oxobutyrate [extracellular] <-> 3-methyl-2-oxobutyrate [cytosol]. Transport of 3-Methyl-2-Oxobutanoate, no gene assigned. MetaNetX MNXR94924.
- 3-methyl-2-oxobutyrate [cytosol] <-> 3-methyl-2-oxobutyrate [mitochondria]. MAR03746, no gene assigned.
- 3-methyl-2-oxobutyrate [cytosol] + H+ [cytosol] -> 3-methyl-2-oxobutyrate [mitochondria] + H+ [mitochondria]. 3-Methyl-2-Oxobutanoate Mitochondrial Transport via Proton Symport, no gene assigned. PMID 8428987. MetaNetX MNXR94923. Closed in the default model.
- 2-oxo-3-methylvalerate [extracellular] <-> 2-oxo-3-methylvalerate [cytosol]. Transport of 3-Methyl-2-Oxopentanoate, no gene assigned. MetaNetX MNXR94926.
- 2-oxo-3-methylvalerate [cytosol] + H+ [cytosol] -> 2-oxo-3-methylvalerate [mitochondria] + H+ [mitochondria]. MAR08093, no gene assigned. MetaNetX MNXR94927.
- 4-methyl-2-oxopentanoate [extracellular] <-> 4-methyl-2-oxopentanoate [cytosol]. Transport of 4-Methyl-2-Oxopentanoate, no gene assigned. MetaNetX MNXR95035.
- 4-methyl-2-oxopentanoate [cytosol] + H+ [cytosol] -> 4-methyl-2-oxopentanoate [mitochondria] + H+ [mitochondria]. MAR08099, no gene assigned. MetaNetX MNXR95034.
- 5-methylthioadenosine [extracellular] <-> 5-methylthioadenosine [cytosol]. Transport of 5-S-Methyl-5-Thioadenosine, no gene assigned. MetaNetX MNXR95087.
- 2 Na+ [extracellular] + 5-oxoproline [extracellular] <-> 5-oxoproline [cytosol] + 2 Na+ [cytosol]. Transport of 5-Oxoprolinate, no gene assigned. MetaNetX MNXR95092.
- SAH [extracellular] -> SAH [cytosol]. Transport of S-Adenosyl-L-Homocysteine, no gene assigned. MetaNetX MNXR95626. Closed in the default model.
- AICAR [extracellular] -> AICAR [cytosol]. Transport of 5-Amino-1- (5-Phospho-D-Ribosyl)Imidazole-4-Carboxamide (EC 1.1.1.44), no gene assigned. MetaNetX MNXR95641. Closed in the default model.
- anthranilate [extracellular] <-> anthranilate [cytosol]. Transport of Anthranilate, no gene assigned. MetaNetX MNXR95845.
- N-carbamoyl-L-aspartate [extracellular] -> N-carbamoyl-L-aspartate [cytosol]. Transport of N-Carbamoyl-L-Aspartate, no gene assigned. MetaNetX MNXR96462. Closed in the default model.
- Na+ [extracellular] + glyceraldehyde [extracellular] <-> glyceraldehyde [cytosol] + Na+ [cytosol]. Transport of Glyceraldehyde, no gene assigned.
- kynurenine [extracellular] -> kynurenine [cytosol]. Transport of L-Kynurenine, encoded by SLC43A1 or SLC43A2. Closed in the default model.
- H+ [extracellular] + 3-ureidopropionate [extracellular] -> 3-ureidopropionate [cytosol] + H+ [cytosol]. Transport of 3-Ureidopropionate, no gene assigned. Closed in the default model.
- 3-ureidopropionate [extracellular] -> 3-ureidopropionate [cytosol]. Transport of 3-Ureidopropionate, no gene assigned. Closed in the default model.
- 4-hydroxy-2-quinolinecarboxylic acid [extracellular] -> 4-hydroxy-2-quinolinecarboxylic acid [cytosol]. Transport of Kynurenic Acid, no gene assigned. Closed in the default model.
- 3-hydroxyanthranilate [extracellular] <-> 3-hydroxyanthranilate [cytosol]. Transport of 3-Hydroxyanthranilate, no gene assigned.
- 2-phospho-D-glycerate [extracellular] <-> 2-phospho-D-glycerate [cytosol]. Transport of 2-Phospho-D-Glycerate, no gene assigned.
- phosphocholine [extracellular] <-> phosphocholine [cytosol]. Transport of Choline Phosphate, no gene assigned.
- phosphocholine [cytosol] -> phosphocholine [lysosome]. MAR08244, no gene assigned. MetaNetX MNXR96707. Closed in the default model.
- phosphocholine [cytosol] -> phosphocholine [Golgi apparatus]. MAR08243, no gene assigned. MetaNetX MNXR96703. Closed in the default model.
- phosphocholine [cytosol] -> phosphocholine [nucleus]. Choline Phosphate Intracellular Transport, no gene assigned. Closed in the default model.
- L-cystathionine [extracellular] <-> L-cystathionine [cytosol]. Transport of Cystine, no gene assigned.
- dCMP [extracellular] <-> dCMP [cytosol]. Transport of dCMP, no gene assigned.
- dCMP [mitochondria] <-> dCMP [cytosol]. DCMPtm, no gene assigned.
- DHAP [extracellular] -> DHAP [cytosol]. Transport of Dihydroxyacetone Phosphate, no gene assigned. Closed in the default model.
- dimethylglycine [extracellular] <-> dimethylglycine [cytosol]. Transport of Dimethylglycine, no gene assigned.
- dimethylglycine [cytosol] -> dimethylglycine [mitochondria]. MAR08438, no gene assigned. MetaNetX MNXR97522. Closed in the default model.
- fumarate [extracellular] <-> fumarate [cytosol]. Transport of Fumarate, no gene assigned. MetaNetX MNXR99715.
- fumarate [cytosol] + Pi [mitochondria] -> fumarate [mitochondria] + Pi [cytosol]. MAR03971, encoded by SLC25A10. MetaNetX MNXR99716.
- sn-glycerol-3-PC [extracellular] <-> sn-glycerol-3-PC [cytosol]. Transport of Glycerophosphocholine, no gene assigned. MetaNetX MNXR99874.
- glucuronate [extracellular] <-> glucuronate [cytosol]. Transport of D-Glucuronate, no gene assigned.
- glucuronate [cytosol] + H+ [cytosol] <-> glucuronate [lysosome] + H+ [lysosome]. MAR08887, encoded by SLC17A5. MetaNetX MNXR100234.
- glucuronate [cytosol] -> glucuronate [endoplasmic reticulum]. MAR08886, no gene assigned. MetaNetX MNXR100235. Closed in the default model.
- xanthine [extracellular] <-> xanthine [cytosol]. Transport of Xanthine, no gene assigned. MetaNetX MNXR105226.
- xanthine [cytosol] -> xanthine [peroxisome]. MAR04647, no gene assigned. Closed in the default model.
- xanthosine-5-phosphate [extracellular] -> xanthosine-5-phosphate [cytosol]. Transport of XMP, no gene assigned. Closed in the default model.
- xanthosine [extracellular] <-> xanthosine [cytosol]. Transport of Xanthosine, no gene assigned.
- 3-phospho-D-glycerate [extracellular] <-> 3-phospho-D-glycerate [cytosol]. Transport of 3-Phospho-D-Glycerate, no gene assigned.
- 3-phospho-D-glycerate [cytosol] <-> 3-phospho-D-glycerate [mitochondria]. MAR04367, no gene assigned. PMID 4358819. MetaNetX MNXR94974.
- UDP-glucuronate [extracellular] <-> UDP-glucuronate [cytosol]. Transport of UDP-Glucuronate, no gene assigned.
- UDP-glucuronate [cytosol] + UDP-N-acetylglucosamine [cytosol] -> 2 H+ [cytosol] + hyaluronan biosynthesis, precursor 1 [extracellular] + 2 UDP [cytosol]. MAR07568 (EC 2.4.1.212), encoded by HAS3 or HAS1 or HAS2. MetaNetX MNXR100558. Closed in the default model.
- hyaluronan biosynthesis, precursor 1 [extracellular] + UDP-glucuronate [cytosol] + UDP-N-acetylglucosamine [cytosol] -> 2 H+ [cytosol] + hyaluronate [extracellular] + 2 UDP [cytosol]. MAR07569 (EC 2.4.1.212), encoded by HAS3 or HAS1 or HAS2. MetaNetX MNXR100559. Closed in the default model.
- hyaluronate [extracellular] -> hyaluronate [lysosome]. MAR07570, no gene assigned. MetaNetX MNXR100564.
- IMP [extracellular] <-> IMP [cytosol]. Transport of IMP, no gene assigned.
- sn-glycerol-3-phosphate [extracellular] <-> sn-glycerol-3-phosphate [cytosol]. Transport of Glycerophosphoric Acid, no gene assigned.
- Pi [mitochondria] + sn-glycerol-3-phosphate [cytosol] -> Pi [cytosol] + sn-glycerol-3-phosphate [mitochondria]. MAR06389, encoded by SLC37A1. PMID 12811562. MetaNetX MNXR100321. Closed in the default model.
- sn-glycerol-3-phosphate [cytosol] -> sn-glycerol-3-phosphate [mitochondria]. MAR08891, no gene assigned. MetaNetX MNXR100308.
- sn-glycerol-3-phosphate [cytosol] -> sn-glycerol-3-phosphate [peroxisome]. MAR05414, no gene assigned. PMID 17045662. MetaNetX MNXR100308. Closed in the default model.
- Glycerol 2-Phosphate <-> sn-glycerol-3-phosphate in the cytosol. Formation of Glycerol-3-Phosphate (EC 3.1.1.4), no gene assigned. PMID 182119, 3829393.
- nicotinate ribonucleotide [extracellular] <-> nicotinate ribonucleotide [cytosol]. Transport of Nicotinate D-Ribonucleotide, no gene assigned.
- nicotinate ribonucleotide [cytosol] -> nicotinate ribonucleotide [nucleus]. MAR04275, no gene assigned. MetaNetX MNXR101961. Closed in the default model.
- orotidine-5-phosphate [extracellular] -> orotidine-5-phosphate [cytosol]. Transport of Orotidylic Acid, no gene assigned. Closed in the default model.
- ATP [cytosol] + H2O [cytosol] + heme [cytosol] -> ADP [cytosol] + H+ [cytosol] + heme [extracellular] + Pi [cytosol]. Heme Transport by ABCg2, encoded by ABCG2. Closed in the default model.
- argininosuccinate [cytosol] -> argininosuccinate [extracellular]. Transport of L-Arginosuccinic Acid, no gene assigned.
- azelaic acid [cytosol] <-> azelaic acid [extracellular]. Transport of Azelaic Acid (C08261, Azelate), Extracellular, no gene assigned.
- 3-Methyl-Thio-Propionate [cytosol] -> 3-Methyl-Thio-Propionate [extracellular]. Secretion of 3-Methyl-Thio-Propionate (EC 3.1.1.3), no gene assigned. PMID 3899101, 3085650, 1770796, 3689352. Closed in the default model.
- H+ [cytosol] + Phenyllactate [cytosol] -> H+ [extracellular] + Phenyllactate [extracellular]. Transport of Phenyl Lactate (EC 3.1.1.4), no gene assigned. Closed in the default model.
- 21-hydroxypregnenolone [cytosol] + ATP [cytosol] + H2O [cytosol] -> ADP [cytosol] + H+ [cytosol] + Pi [cytosol] + 21-hydroxypregnenolone [extracellular]. Transport of 21-Hydroxypregnenolone, Active Transport (EC 3.1.1.4), no gene assigned. Closed in the default model.
- 21-hydroxypregnenolone [cytosol] -> 21-hydroxypregnenolone [extracellular]. Transport of 21-Hydroxypregnenolone, Diffusion (EC 3.1.1.4), no gene assigned. Closed in the default model.
- 4-hydroxyphenyllactate [cytosol] + H+ [cytosol] <-> H+ [extracellular] + 4-hydroxyphenyllactate [extracellular]. Transport of 3- (4-Hydroxyphenyl)Lactate (EC 3.1.1.4), no gene assigned.
- 3-(3-Hydroxy-Phenyl)Propionate Hydroxy Derivative Glucuronide [cytosol] <-> 3-(3-Hydroxy-Phenyl)Propionate Hydroxy Derivative Glucuronide [extracellular]. Transport of 3- (3-Hydroxy-Phenyl)Propionate Hydroxy Derivative Glucuronide into Urine (EC 3.1.1.4), no gene assigned. PMID 11375750.
- hydracrylate [cytosol] <-> hydracrylate [extracellular]. Transpot of 3-Hydroxypropionate (EC 3.1.1.4), no gene assigned.
- 3-methoxytyramine [cytosol] -> 3-methoxytyramine [extracellular]. Transport of 3-Methoxytyramine, Diffusion (EC 3.1.1.4), no gene assigned. Closed in the default model.
- 3-ureidoisobutyrate [cytosol] -> 3-ureidoisobutyrate [extracellular]. Transport of 3-Ureidoisobutyrate, Diffusion (EC 3.1.1.4), no gene assigned. Closed in the default model.
- 4-acetamidobutanoate [extracellular] <-> 4-acetamidobutanoate [cytosol]. Diffusion of 4-Acetamidobutanoate (EC 3.1.1.4), no gene assigned.
- gamma-butyrobetaine [cytosol] + Na+ [cytosol] -> Na+ [extracellular] + gamma-butyrobetaine [extracellular]. Transport of 4- (Trimethylammonio)Butanoate, Sodium Symport (EC 3.1.1.4), no gene assigned. Closed in the default model.
- gamma-butyrobetaine [cytosol] + H+ [cytosol] <-> H+ [extracellular] + gamma-butyrobetaine [extracellular]. Transport of 4- (Trimethylammonio)Butanoate, Proton Symport (EC 3.1.1.4), no gene assigned.
- 5,6-Dihydrouracil [cytosol] + Na+ [cytosol] <-> Na+ [extracellular] + 5,6-Dihydrouracil [extracellular]. Transport of 5, 6-Dihydrouracil, Sodium Symport (EC 3.1.1.4), no gene assigned.
- 5,6-Dihydrouracil [cytosol] -> 5,6-Dihydrouracil [extracellular]. Transport of 5, 6-Dihydrouracil, Diffusion (EC 3.1.1.4), no gene assigned. Closed in the default model.
- 5(S)-HPETE [cytosol] + ATP [cytosol] + H2O [cytosol] -> ADP [cytosol] + H+ [cytosol] + Pi [cytosol] + 5(S)-HPETE [extracellular]. Transport of 5(S)-HPETE, Active Transport (EC 3.1.1.4), no gene assigned. PMID 9831619, 5555776, 23104810. Closed in the default model.
- 5(S)-HPETE [cytosol] <-> 5(S)-HPETE [extracellular]. Transport of 5(S)-HPETE, Diffusion (EC 3.1.1.4), no gene assigned.
- D-Arabitol [extracellular] -> D-Arabitol [cytosol]. D-Arabitol Transport via Diffusion (EC 3.1.1.4), no gene assigned. Closed in the default model.
- H+ [extracellular] + D-Arabitol [extracellular] <-> H+ [cytosol] + D-Arabitol [cytosol]. D-Arabitol Transport in via Proton Symporter (EC 3.1.1.4), no gene assigned. MetaNetX MNXR95189.
- N-acetyl-L-glutamate [cytosol] -> N-acetyl-L-glutamate [extracellular]. Transport of N-Acetyl-L-Glutamate, Diffusion (EC 3.1.1.4), no gene assigned. Closed in the default model.
- Acetyl-Glycine [mitochondria] <-> Acetyl-Glycine [cytosol]. Intra-Cellular Transport of Acetyl-Glycine (EC 3.1.1.4), no gene assigned. PMID 24816252.
- Acetyl-Glycine [cytosol] <-> Acetyl-Glycine [extracellular]. Extracellular Transport of Acetyl-Glycine (EC 3.1.1.4), no gene assigned. PMID 24816252.
- Acetyl-L-Lysine [mitochondria] -> Acetyl-L-Lysine [cytosol]. Intracellular Transport of Acetyl-Lysine (EC 3.1.1.4), no gene assigned. Closed in the default model.
- Acetyl-L-Lysine [cytosol] -> Acetyl-L-Lysine [extracellular]. Transport of Acetyl-Lysine, Extracellular (EC 3.1.1.4), no gene assigned. Closed in the default model.
- N-acetylornithine [cytosol] <-> N-acetylornithine [extracellular]. Diffusion of N(2)-Acetyl-L-Ornithine (EC 3.1.1.4), no gene assigned.
- Acetyl-Threonine [mitochondria] -> Acetyl-Threonine [cytosol]. Intra-Cellular Transport of Acetyl-Threonine (EC 3.1.1.4), no gene assigned. PMID 24816252. Closed in the default model.
- Acetyl-Threonine [cytosol] -> Acetyl-Threonine [extracellular]. Extracellular Transport of Acetyl-Threonine (EC 3.1.1.4), no gene assigned. PMID 24816252. Closed in the default model.
- Adipic Acid [cytosol] <-> Adipic Acid [extracellular]. Transport of Adipic Acid, Diffusion (EC 3.1.1.4), no gene assigned. PMID 20086080, 16829065, 19801636, 10446294.
- 2-Hydroxyadipic Acid [cytosol] -> 2-Hydroxyadipic Acid [extracellular]. Secretion of 2-Hydroxyadipic Acid (EC 3.1.1.4), no gene assigned. Closed in the default model.
- allantoin [cytosol] <-> allantoin [extracellular]. Transport of Allantoin (EC 3.1.1.4), no gene assigned. MetaNetX MNXR95771.
- SAM [cytosol] <-> SAM [extracellular]. Transport of S-Adenosyl-L-Methionine, Paracellular Transport (EC 3.1.1.4), no gene assigned. PMID 15901349.
- 19-Hydroxyandrost-4-Ene-3,17-Dione [cytosol] -> 19-Hydroxyandrost-4-Ene-3,17-Dione [extracellular]. Secretion of 19-Hydroxyandrost-4-Ene-3, 17-Dione (EC 3.1.2.2), no gene assigned. Closed in the default model.
- biliverdin [cytosol] + Na+ [cytosol] -> Na+ [extracellular] + biliverdin [extracellular]. Transport of Biliverdin (EC 3.1.2.2), no gene assigned. Closed in the default model.
- (S)-2-aminobutanoate [cytosol] <-> (S)-2-aminobutanoate [extracellular]. (S)-2-Aminobutanoate (EC 3.1.2.2), no gene assigned.
- Na+ [cytosol] + N-acetylmethionine [cytosol] -> Na+ [extracellular] + N-acetylmethionine [extracellular]. Transport of N-Acetylmethionine, Extracellular (EC 3.1.4.2), encoded by SLC13A3. PMID 15337171, 21554324. Closed in the default model.
- N-acetylmethionine [cytosol] -> N-acetylmethionine [mitochondria]. Transport of N-Acetylmethionine, Intracellular (EC 3.5.1.17), no gene assigned. PMID 15337171, 21554324. Closed in the default model.
- lithocholate [endoplasmic reticulum] -> lithocholate [cytosol]. Transport of Lithocholate, Intracellular, no gene assigned. Closed in the default model.
- lithocholate [peroxisome] -> lithocholate [cytosol]. Transport of Lithocholate, Intracellular, no gene assigned. Closed in the default model.
- 3alpha,12alpha-dihydroxy-5beta-cholanate [cytosol] + ATP [cytosol] + H2O [cytosol] -> ADP [cytosol] + H+ [cytosol] + Pi [cytosol] + 3alpha,12alpha-dihydroxy-5beta-cholanate [extracellular]. Transport of Deoxycholate, encoded by ABCB11 or ABCC3 or ABCC11. Closed in the default model.
- 13(S)-HPODE [cytosol] + ATP [cytosol] + H2O [cytosol] -> ADP [cytosol] + H+ [cytosol] + Pi [cytosol] + 13(S)-HPODE [extracellular]. Transport of 13(S)-HPODE, Active, no gene assigned. PMID 9831619, 5555776, 23104810. Closed in the default model.
- 13(S)-HPODE [cytosol] <-> 13(S)-HPODE [extracellular]. Transport of 13(S)-HPODE, Diffusion, no gene assigned.
- 5(S)-HETE [cytosol] + ATP [cytosol] + H2O [cytosol] -> ADP [cytosol] + H+ [cytosol] + Pi [cytosol] + 5(S)-HETE [extracellular]. Transport of 5(S)-HETE, Active Transport, no gene assigned. PMID 9831619, 5555776, 23104810. Closed in the default model.
- 5(S)-HETE [cytosol] <-> 5(S)-HETE [extracellular]. Transport of 5(S)-HETE, Diffusion, no gene assigned.
- ATP [cytosol] + H2O [cytosol] + taurodeoxycholate [cytosol] -> ADP [cytosol] + H+ [cytosol] + Pi [cytosol] + taurodeoxycholate [extracellular]. Transport of Taurodeoxycholate, encoded by ABCB11 or ABCC3 or ABCC11. Rhea 50081, 50080. Closed in the default model.
- prostaglandin A2 [mitochondria] -> prostaglandin A2 [cytosol]. Transport of Prostaglandin A2, Intracellular, no gene assigned. Closed in the default model.
- H+ [cytosol] + lipoxin A4 [cytosol] <-> H+ [extracellular] + lipoxin A4 [extracellular]. Transport of Lipoxin A4, Proton Symport, no gene assigned. PMID 7810593.
- H+ [cytosol] + lipoxin B4 [cytosol] -> H+ [extracellular] + lipoxin B4 [extracellular]. Transport of Lipoxin B4, Proton Symport, no gene assigned. PMID 7810593. Closed in the default model.
- anandamide [cytosol] <-> anandamide [extracellular]. Transport of Anandamide, Diffusion, no gene assigned. PMID 15979096, 15930521.
- 5,6-EET [cytosol] + ATP [cytosol] + H2O [cytosol] -> ADP [cytosol] + H+ [cytosol] + Pi [cytosol] + 5,6-EET [extracellular]. Transport of 5, 6-EET, Active Transport, no gene assigned. PMID 9831619, 5555776, 23104810. Closed in the default model.
- 5,6-EET [cytosol] <-> 5,6-EET [extracellular]. Transport of 5, 6-EET, Diffusion, no gene assigned.
- 8,9-EET [cytosol] <-> 8,9-EET [extracellular]. Transport of 8, 9-EET, Diffusion, no gene assigned.
- 8,9-EET [cytosol] + ATP [cytosol] + H2O [cytosol] -> ADP [cytosol] + H+ [cytosol] + Pi [cytosol] + 8,9-EET [extracellular]. Transport of 8, 9-EET, Active Transport, no gene assigned. PMID 9831619, 5555776, 23104810. Closed in the default model.
- 9(10)-EpOME [cytosol] + ATP [cytosol] + H2O [cytosol] -> ADP [cytosol] + H+ [cytosol] + Pi [cytosol] + 9(10)-EpOME [extracellular]. Transport of 9 (10)-Epome, Active Transport, no gene assigned. PMID 9831619, 5555776, 23104810. Closed in the default model.
- 9(10)-EpOME [cytosol] <-> 9(10)-EpOME [extracellular]. Transport of 9 (10)-Epome, Diffusion, no gene assigned.
- 12(13)-EpOME [cytosol] + ATP [cytosol] + H2O [cytosol] -> ADP [cytosol] + H+ [cytosol] + Pi [cytosol] + 12(13)-EpOME [extracellular]. Transport of 12 (13)-Epome, FATP, no gene assigned. PMID 9831619, 5555776, 23104810. Closed in the default model.
- 12(13)-EpOME [cytosol] <-> 12(13)-EpOME [extracellular]. Transport of 12 (13)-Epome, Diffusion, no gene assigned.
- 6-oxo-prostaglandin F1alpha [endoplasmic reticulum] <-> 6-oxo-prostaglandin F1alpha [cytosol]. Transport of 6-Oxo-Prostaglandin F1Alpha, Intracellular, no gene assigned.
- ATP [cytosol] + H2O [cytosol] + 5beta-cholestane-3alpha,7alpha,12alpha,24s,25-pentol [cytosol] -> ADP [cytosol] + H+ [cytosol] + Pi [cytosol] + 5beta-cholestane-3alpha,7alpha,12alpha,24s,25-pentol [extracellular]. Transport of 5Beta-Cholestane-3Alpha, 7Alpha, 12Alpha, 24S, 25-Pentol, Active Transport, encoded by ABCB11 or ABCC3 or ABCC11. Closed in the default model.
- ATP [cytosol] + H2O [cytosol] + 8-Dehydrocholesterol [cytosol] -> ADP [cytosol] + H+ [cytosol] + Pi [cytosol] + 8-Dehydrocholesterol [extracellular]. Active Transport of 8-Dehydrocholesterol, no gene assigned. Closed in the default model.
- 8-Dehydrocholesterol [cytosol] -> 8-Dehydrocholesterol [extracellular]. Transport of 8-Dehydrocholesterol, Diffusion, no gene assigned. Closed in the default model.
- N-acetyl-L-alanine [cytosol] -> N-acetyl-L-alanine [extracellular]. Transport of Acetyl-Alanine, no gene assigned. Closed in the default model.
- N-acetyl-L-asparagine [cytosol] -> N-acetyl-L-asparagine [extracellular]. Transport of N-Acetyl-L-Asparagine, no gene assigned. Closed in the default model.
- beta-hydroxy-beta-methylbutyrate [cytosol] <-> beta-hydroxy-beta-methylbutyrate [extracellular]. Transport for Beta-Hydroxy-Beta-Methylbutyrate, no gene assigned.
- 6-trans-LTB4 [cytosol] + ATP [cytosol] + H2O [cytosol] -> ADP [cytosol] + H+ [cytosol] + Pi [cytosol] + 6-trans-LTB4 [extracellular]. Transport of 6-Trans-Leukotriene B4, Active Transport, no gene assigned. PMID 7966417.
- ATP [cytosol] + H2O [cytosol] + Cis,Cis-11,14-Eicosadienoic Acid [cytosol] -> ADP [cytosol] + H+ [cytosol] + Pi [cytosol] + Cis,Cis-11,14-Eicosadienoic Acid [extracellular]. Transport of Cis, Cis-11, 14-Eicosadienoyl Coenzyme A, Active Transport, no gene assigned. PMID 24653705, 9831619, 5555776, 23104810. Closed in the default model.
- Cis,Cis-11,14-Eicosadienoic Acid [cytosol] <-> Cis,Cis-11,14-Eicosadienoic Acid [extracellular]. Transport of Cis, Cis-11, 14-Eicosadienoyl Coenzyme A, Diffusion, no gene assigned.
- androsterone sulfate [cytosol] <-> androsterone sulfate [extracellular]. Transport of Androsterone Sulfate, no gene assigned. PMID 20649839, 16317684.
- 5,12,20-TriHETE [cytosol] + ATP [cytosol] + H2O [cytosol] -> ADP [cytosol] + H+ [cytosol] + Pi [cytosol] + 5,12,20-TriHETE [extracellular]. Transport of 5, 12, 20-Trihete, Active Transport, no gene assigned. PMID 7966417. Closed in the default model.
- ATP [cytosol] + H2O [cytosol] + leukotriene B5 [cytosol] -> ADP [cytosol] + H+ [cytosol] + Pi [cytosol] + leukotriene B5 [extracellular]. Transport of Leukotriene B5, Active Transport, no gene assigned. PMID 7966417.
- cortisone [endoplasmic reticulum] -> cortisone [cytosol]. Intracellular Transport of Cortisone, no gene assigned. PMID 20649839, 16317684. Closed in the default model.
- cortisone [cytosol] <-> cortisone [extracellular]. Extracellular Transport of Cortisone, no gene assigned. PMID 20649839, 16317684.
- ATP [cytosol] + H2O [cytosol] + Dodecanedioic Acid [cytosol] -> ADP [cytosol] + H+ [cytosol] + Pi [cytosol] + Dodecanedioic Acid [extracellular]. Transport of Dodecanedioic Acid by FATP, no gene assigned. PMID 24653705, 9831619, 5555776, 23104810. Closed in the default model.
- Dodecanedioic Acid [cytosol] <-> Dodecanedioic Acid [extracellular]. Transport of Dodecanedioic Acid by Diffusion, no gene assigned.
- N-formimino-L-glutamate [cytosol] -> N-formimino-L-glutamate [extracellular]. Transport of N-Formimidoyl-L-Glutamate, no gene assigned. Closed in the default model.